Pathway: 2-Oxocarboxylic acid metabolism - Microbacterium schleiferi
KEGG pathway msf01210
Organism: Microbacterium schleiferi (Prokaryotes > Bacteria > Actinomycetota > Microbacterium)
The steps and any description are KEGG's general ones. This genome's genes are matched to them by orthology.
Class: Pathway map

2-Oxocarboxylic acids, also called 2-oxo acids and alpha-keto acids, are the most elementary set of metabolites that includes pyruvate (2-oxopropanoate), 2-oxobutanoate, oxaloacetate (2-oxosuccinate) and 2-oxoglutarate. This diagram illustrates the architecture of chain extension and modification reaction modules for 2-oxocarboxylic acids. The chain extension module RM001 is a tricarboxylic pathway where acetyl-CoA derived carbon is used to extend the chain length by one. The chain modification modules RM002 (including RM032) and RM033, together with a reductive amination step (RC00006 or RC00036), generate basic and branched-chain amino acids, respectively. The modification module RM030 is used in the biosynthesis of glucosinolates, a class of plant secondary metabolites, for conversion to oxime followed by addition of thio-glucose moiety. Furthermore, the chain extension from 2-oxoadipate to 2-oxosuberate is followed by coenzyme B biosynthesis in methonogenic archaea.

Citrate cycle, first carbon oxidation, oxaloacetate => 2-oxoglutarate (module M00010, complete in this genome)
Step 1: Oxaloacetate + Acetyl-CoA => Citrate. Citrate + CoA <=> Acetyl-CoA + H2O + Oxaloacetate (R00351, EC 2.3.3.1). Catalysed by citrate synthase: IT882_10480.
Step 2: Citrate => Isocitrate. Citrate <=> cis-Aconitate + H2O (R01325, EC 4.2.1.3). Catalysed by aconitate hydratase: IT882_07835. Then: Isocitrate <=> cis-Aconitate + H2O (R01900, EC 4.2.1.3). Catalysed by aconitate hydratase: IT882_07835. Alternatively: Citrate <=> Isocitrate (R01324, EC 4.2.1.3). Catalysed by aconitate hydratase: IT882_07835.
Step 3: Isocitrate => 2-Oxoglutarate. Isocitrate + NADP+ <=> Oxalosuccinate + NADPH + H+ (R01899, EC 1.1.1.42). Catalysed by isocitrate dehydrogenase: IT882_03165. Then: Oxalosuccinate <=> 2-Oxoglutarate + CO2 (R00268, EC 1.1.1.42). Catalysed by isocitrate dehydrogenase: IT882_03165. Alternatively: Isocitrate + NADP+ <=> 2-Oxoglutarate + CO2 + NADPH + H+ (R00267, EC 1.1.1.42). Catalysed by isocitrate dehydrogenase: IT882_03165.

Leucine biosynthesis, 2-oxoisovalerate => 2-oxoisocaproate (module M00432, complete in this genome)
Step 1: 3-Methyl-2-oxobutanoic acid + Acetyl-CoA => alpha-Isopropylmalate. alpha-Isopropylmalate + CoA <=> Acetyl-CoA + 3-Methyl-2-oxobutanoic acid + H2O (R01213, EC 2.3.3.13). Catalysed by 2-isopropylmalate synthase: leuA (IT882_08305).
Step 2: alpha-Isopropylmalate => (2R,3S)-3-Isopropylmalate. alpha-Isopropylmalate <=> 2-Isopropylmaleate + H2O (R03968, EC 4.2.1.33). Catalysed by 3-isopropylmalate/(R)-2-methylmalate dehydratase large subunit: leuC (IT882_09310); 3-isopropylmalate/(R)-2-methylmalate dehydratase small subunit: leuD (IT882_09305). Then: (2R,3S)-3-Isopropylmalate <=> 2-Isopropylmaleate + H2O (R04001, EC 4.2.1.33). Catalysed by 3-isopropylmalate/(R)-2-methylmalate dehydratase large subunit: leuC; 3-isopropylmalate/(R)-2-methylmalate dehydratase small subunit: leuD.
Step 3: (2R,3S)-3-Isopropylmalate => 4-Methyl-2-oxopentanoate. (2R,3S)-3-Isopropylmalate + NAD+ <=> (2S)-2-Isopropyl-3-oxosuccinate + NADH + H+ (R04426, EC 1.1.1.85). Catalysed by 3-isopropylmalate dehydrogenase: IT882_09675. Then: 4-Methyl-2-oxopentanoate + CO2 <=> (2S)-2-Isopropyl-3-oxosuccinate (R01652). Non-enzymatic.

Valine/isoleucine biosynthesis, pyruvate => valine / 2-oxobutanoate => isoleucine (module M00019, partly present)
Step 1: Pyruvate => (S)-2-Acetolactate. (S)-2-Acetolactate + CO2 <=> 2 Pyruvate (R00226, EC 2.2.1.6). Catalysed by acetolactate synthase I/III small subunit: ilvN (IT882_09710).
Step 2: (S)-2-Acetolactate <=> 3-Hydroxy-3-methyl-2-oxobutanoic acid (R05071, EC 1.1.1.86). Catalysed by ketol-acid reductoisomerase: ilvC (IT882_09705).
Step 3: 3-Hydroxy-3-methyl-2-oxobutanoic acid => (R)-2,3-Dihydroxy-3-methylbutanoate. (R)-2,3-Dihydroxy-3-methylbutanoate + NADP+ <=> 3-Hydroxy-3-methyl-2-oxobutanoic acid + NADPH + H+ (R04440, EC 1.1.1.86). Catalysed by ketol-acid reductoisomerase: ilvC.
- Alternative to steps 2-3: (S)-2-Acetolactate => (R)-2,3-Dihydroxy-3-methylbutanoate. (R)-2,3-Dihydroxy-3-methylbutanoate + NADP+ <=> (S)-2-Acetolactate + NADPH + H+ (R04439, EC 1.1.1.86). Catalysed by ketol-acid reductoisomerase: ilvC.
Step 4: (R)-2,3-Dihydroxy-3-methylbutanoate => 3-Methyl-2-oxobutanoic acid. Reaction R04441. No gene is listed for this step.
Step 5: 3-Methyl-2-oxobutanoic acid <=> L-Valine. L-Valine + 2-Oxoglutarate <=> 3-Methyl-2-oxobutanoic acid + L-Glutamate (R01214, EC 2.6.1.42). Catalysed by branched-chain amino acid aminotransferase: IT882_09670.
Step 6: New starting compound: 2-Oxobutanoate => (S)-2-Aceto-2-hydroxybutanoate. Pyruvate + 2-Oxobutanoate <=> (S)-2-Aceto-2-hydroxybutanoate + CO2 (R08648, EC 2.2.1.6). Catalysed by acetolactate synthase I/III small subunit: ilvN.
Step 7: (S)-2-Aceto-2-hydroxybutanoate <=> (R)-3-Hydroxy-3-methyl-2-oxopentanoate (R05069, EC 1.1.1.86). Catalysed by ketol-acid reductoisomerase: ilvC.
Step 8: (R)-3-Hydroxy-3-methyl-2-oxopentanoate => (R)-2,3-Dihydroxy-3-methylpentanoate. (R)-2,3-Dihydroxy-3-methylpentanoate + NADP+ <=> (R)-3-Hydroxy-3-methyl-2-oxopentanoate + NADPH + H+ (R05068, EC 1.1.1.86). Catalysed by ketol-acid reductoisomerase: ilvC.
Step 9: (R)-2,3-Dihydroxy-3-methylpentanoate => (S)-3-Methyl-2-oxopentanoic acid. Reaction R05070. No gene is listed for this step.
Step 10: (S)-3-Methyl-2-oxopentanoic acid <=> L-Isoleucine. L-Isoleucine + 2-Oxoglutarate <=> (S)-3-Methyl-2-oxopentanoic acid + L-Glutamate (R02199, EC 2.6.1.42). Catalysed by branched-chain amino acid aminotransferase: IT882_09670.

Ornithine biosynthesis, glutamate => ornithine (module M00028, partly present)
Step 1: L-Glutamate => N-Acetyl-L-glutamate. Acetyl-CoA + L-Glutamate <=> CoA + N-Acetyl-L-glutamate (R00259, EC 2.3.1.1). Catalysed by amino-acid N-acetyltransferase: IT882_01120; glutamate N-acetyltransferase / amino-acid N-acetyltransferase: argJ (IT882_05145).
Step 2: N-Acetyl-L-glutamate => N-Acetyl-L-glutamate 5-phosphate. Reaction R02649. No gene is listed for this step.
Step 3: N-Acetyl-L-glutamate 5-phosphate => N-Acetyl-L-glutamate 5-semialdehyde. N-Acetyl-L-glutamate 5-semialdehyde + Orthophosphate + NADP+ <=> N-Acetyl-L-glutamate 5-phosphate + NADPH + H+ (R03443, EC 1.2.1.38). Catalysed by N-acetyl-gamma-glutamyl-phosphate reductase: IT882_05140.
Step 4: N-Acetyl-L-glutamate 5-semialdehyde => N-Acetylornithine. N-Acetylornithine + 2-Oxoglutarate <=> N-Acetyl-L-glutamate 5-semialdehyde + L-Glutamate (R02283, EC 2.6.1.11). Catalysed by acetylornithine/N-succinyldiaminopimelate aminotransferase: IT882_05155.
Step 5: N-Acetylornithine => L-Ornithine. N-Acetylornithine + L-Glutamate <=> L-Ornithine + N-Acetyl-L-glutamate (R02282, EC 2.3.1.35). Catalysed by glutamate N-acetyltransferase / amino-acid N-acetyltransferase: argJ.

Isoleucine biosynthesis, pyruvate => 2-oxobutanoate (module M00535, partly present)
Step 1: Pyruvate => (R)-2-Methylmalate. Reaction R07399. No gene is listed for this step.
Step 2: (R)-2-Methylmalate => 2-Methylmaleate. (R)-2-Methylmalate <=> 2-Methylmaleate + H2O (R03896, EC 4.2.1.35). Catalysed by 3-isopropylmalate/(R)-2-methylmalate dehydratase large subunit: leuC; 3-isopropylmalate/(R)-2-methylmalate dehydratase small subunit: leuD.
Step 3: 2-Methylmaleate => D-erythro-3-Methylmalate. 2-Methylmaleate + H2O <=> D-erythro-3-Methylmalate (R03898, EC 4.2.1.35). Catalysed by 3-isopropylmalate/(R)-2-methylmalate dehydratase large subunit: leuC; 3-isopropylmalate/(R)-2-methylmalate dehydratase small subunit: leuD.
Step 4: D-erythro-3-Methylmalate => 2-Oxobutanoate. 2-Oxobutanoate + CO2 + NADH + H+ <=> D-erythro-3-Methylmalate + NAD+ (R00994, EC 1.1.1.85). Catalysed by 3-isopropylmalate dehydrogenase: IT882_09675.

Further reactions
- L-Aspartate => 4-Phospho-L-aspartate. ATP + L-Aspartate <=> ADP + 4-Phospho-L-aspartate (R00480, EC 2.7.2.4). Catalysed by aspartate kinase: IT882_12350.
- 4-Phospho-L-aspartate => L-Aspartate 4-semialdehyde. L-Aspartate 4-semialdehyde + Orthophosphate + NADP+ <=> 4-Phospho-L-aspartate + NADPH + H+ (R02291, EC 1.2.1.11). Catalysed by aspartate-semialdehyde dehydrogenase: IT882_12340.
- 2-Oxoglutarate <=> L-Glutamate. L-Alanine + 2-Oxoglutarate <=> Pyruvate + L-Glutamate (R00258, EC 2.6.1.2). Catalysed by alanine-synthesizing transaminase: IT882_03915.
- Links 2-Oxoglutarate + L-Phenylalanine and L-Glutamate + Phenylpyruvate. L-Phenylalanine + 2-Oxoglutarate <=> Phenylpyruvate + L-Glutamate (R00694, EC 2.6.1.1). Catalysed by aspartate aminotransferase: IT882_12805.
- Links 2-Oxoglutarate + L-Tyrosine and L-Glutamate + 3-(4-Hydroxyphenyl)pyruvate. L-Tyrosine + 2-Oxoglutarate <=> 3-(4-Hydroxyphenyl)pyruvate + L-Glutamate (R00734, EC 2.6.1.1). Catalysed by aspartate aminotransferase: IT882_12805.
- 2-Oxoglutarate => Succinyl-CoA. 2-Oxoglutarate + CoA + NAD+ <=> Succinyl-CoA + CO2 + NADH + H+ (R08549, EC 1.2.1.105). Catalysed by dihydrolipoyl dehydrogenase: lpdA (IT882_06060), lpdA (IT882_07915); multifunctional 2-oxoglutarate metabolism enzyme: IT882_03985.
- 2-Oxoadipate => Glutaryl-CoA. 2-Oxoadipate + CoA + NAD+ <=> Glutaryl-CoA + CO2 + NADH + H+ (R01933, EC 1.2.1.-). Catalysed by dihydrolipoyl dehydrogenase: lpdA.
- Pyruvate => Acetyl-CoA. Pyruvate + CoA + NAD+ <=> Acetyl-CoA + CO2 + NADH + H+ (R00209, EC 1.2.1.104). Catalysed by pyruvate dehydrogenase E1 component: aceE (IT882_08195); dihydrolipoyl dehydrogenase: lpdA; pyruvate dehydrogenase E2 component (dihydrolipoyllysine-residue acetyltransferase): sucB (IT882_07920), IT882_11910.
- (S)-2-Acetolactate => (R)-Acetoin. (S)-2-Acetolactate <=> (R)-Acetoin + CO2 (R02948, EC 4.1.1.5). Catalysed by acetolactate decarboxylase: budA (IT882_14290).
- 3-Methyl-2-oxobutanoic acid => 2-Methylpropanoyl-CoA. 3-Methyl-2-oxobutanoic acid + CoA + NAD+ <=> 2-Methylpropanoyl-CoA + CO2 + NADH + H+ (R01210, EC 1.2.1.25). Catalysed by 2-oxoisovalerate dehydrogenase E1 component subunit alpha: IT882_15320; 2-oxoisovalerate dehydrogenase E1 component subunit beta: IT882_15315; dihydrolipoyl dehydrogenase: lpdA; 2-oxoisovalerate dehydrogenase E2 component (dihydrolipoyl transacylase): IT882_15310; 2-oxoisovalerate dehydrogenase E1 component: IT882_11915.
- 2-Oxobutanoate <=> (S)-2-Aminobutanoate. (S)-2-Aminobutanoate + 2-Oxoglutarate <=> 2-Oxobutanoate + L-Glutamate (R10991, EC 2.6.1.42). Catalysed by branched-chain amino acid aminotransferase: IT882_09670.
- (S)-3-Methyl-2-oxopentanoic acid => (S)-2-Methylbutanoyl-CoA. (S)-3-Methyl-2-oxopentanoic acid + CoA + NAD+ <=> (S)-2-Methylbutanoyl-CoA + CO2 + NADH + H+ (R03171, EC 1.2.1.25). Catalysed by 2-oxoisovalerate dehydrogenase E1 component subunit alpha: IT882_15320; 2-oxoisovalerate dehydrogenase E1 component subunit beta: IT882_15315; dihydrolipoyl dehydrogenase: lpdA; 2-oxoisovalerate dehydrogenase E2 component (dihydrolipoyl transacylase): IT882_15310; 2-oxoisovalerate dehydrogenase E1 component: IT882_11915.
- Oxaloacetate <=> L-Aspartate. L-Aspartate + 2-Oxoglutarate <=> Oxaloacetate + L-Glutamate (R00355, EC 2.6.1.1). Catalysed by aspartate aminotransferase: IT882_12805.
- alpha-Isopropylmalate => (2R,3S)-3-Isopropylmalate. (2R,3S)-3-Isopropylmalate <=> alpha-Isopropylmalate (R10170, EC 4.2.1.33). Catalysed by 3-isopropylmalate/(R)-2-methylmalate dehydratase large subunit: leuC; 3-isopropylmalate/(R)-2-methylmalate dehydratase small subunit: leuD.
- (2R,3S)-3-Isopropylmalate => 4-Methyl-2-oxopentanoate. (2R,3S)-3-Isopropylmalate + NAD+ <=> 4-Methyl-2-oxopentanoate + CO2 + NADH + H+ (R10052, EC 1.1.1.85). Catalysed by 3-isopropylmalate dehydrogenase: IT882_09675.
- 4-Methyl-2-oxopentanoate <=> L-Leucine. L-Leucine + 2-Oxoglutarate <=> 4-Methyl-2-oxopentanoate + L-Glutamate (R01090, EC 2.6.1.42). Catalysed by branched-chain amino acid aminotransferase: IT882_09670.
- 4-Methyl-2-oxopentanoate => 3-Methylbutanoyl-CoA. 4-Methyl-2-oxopentanoate + CoA + NAD+ <=> 3-Methylbutanoyl-CoA + CO2 + NADH + H+ (R01651, EC 1.2.1.25). Catalysed by 2-oxoisovalerate dehydrogenase E1 component subunit alpha: IT882_15320; 2-oxoisovalerate dehydrogenase E1 component subunit beta: IT882_15315; dihydrolipoyl dehydrogenase: lpdA; 2-oxoisovalerate dehydrogenase E2 component (dihydrolipoyl transacylase): IT882_15310; 2-oxoisovalerate dehydrogenase E1 component: IT882_11915.
- 2-(2'-Methylthio)ethylmalic acid <=> 3-(2'-Methylthio)ethylmalic acid (R08620, EC 4.2.1.170). Catalysed by 3-isopropylmalate/(R)-2-methylmalate dehydratase large subunit: leuC.
- Links 2-Oxo-5-methylthiopentanoic acid and Homomethionine. 2-Oxo-5-methylthiopentanoic acid + L-Amino acid <=> Homomethionine + 2-Oxo acid (R08622, EC 2.6.1.-). Catalysed by branched-chain amino acid aminotransferase: IT882_09670.
- 2-(3'-Methylthio)propylmalic acid <=> 3-(3'-Methylthio)propylmalic acid (R08624, EC 4.2.1.170). Catalysed by 3-isopropylmalate/(R)-2-methylmalate dehydratase large subunit: leuC.
- Links 2-Oxo-6-methylthiohexanoic acid and Dihomomethionine. 2-Oxo-6-methylthiohexanoic acid + L-Amino acid <=> Dihomomethionine + 2-Oxo acid (R08626, EC 2.6.1.-). Catalysed by branched-chain amino acid aminotransferase: IT882_09670.
- 2-(4'-Methylthio)butylmalic acid <=> 3-(4'-Methylthio)butylmalic acid (R08628, EC 4.2.1.170). Catalysed by 3-isopropylmalate/(R)-2-methylmalate dehydratase large subunit: leuC.
- 2-(5'-Methylthio)pentylmalic acid <=> 3-(5'-Methylthio)pentylmalic acid (R08634, EC 4.2.1.170). Catalysed by 3-isopropylmalate/(R)-2-methylmalate dehydratase large subunit: leuC.
- 2-(6'-Methylthio)hexylmalic acid <=> 3-(6'-Methylthio)hexylmalic acid (R08641, EC 4.2.1.170). Catalysed by 3-isopropylmalate/(R)-2-methylmalate dehydratase large subunit: leuC.
- 2-(7'-Methylthio)heptylmalic acid <=> 3-(7'-Methylthio)heptylmalic acid (R08645, EC 4.2.1.170). Catalysed by 3-isopropylmalate/(R)-2-methylmalate dehydratase large subunit: leuC.

Modules complete in this genome
- Citrate cycle, first carbon oxidation, oxaloacetate => 2-oxoglutarate (M00010)
- Citrate cycle, second carbon oxidation, 2-oxoglutarate => oxaloacetate (M00011)
- Leucine biosynthesis, 2-oxoisovalerate => 2-oxoisocaproate (M00432)
- Pyruvate oxidation, pyruvate => acetyl-CoA (M00307)
